Starch and sucrose metabolism - Pseudomonas sp. ML2-2023-3
KEGG pathway psml00500
Organism: Pseudomonas sp. ML2-2023-3 (Prokaryotes > Bacteria > other Gammaproteobacteria > Pseudomonas)
The steps and any description are KEGG's general ones. This genome's genes are matched to them by orthology.
Only part of this genome's gene assignments is listed here.
Class: Metabolism > Carbohydrate metabolism

Trehalose biosynthesis, D-glucose-1P => trehalose (module M00565, partly present)
1. D-Glucose 1-phosphate => ADP-glucose. Reaction R00948.
2. ADP-glucose => Amylose. ADP-glucose + Amylose <=> ADP + Amylose (R02421, EC 2.4.1.21). Catalysed by starch synthase: glgA (V6P94_12965).
3. Amylose <=> Starch (R02110, EC 2.4.1.18). Catalysed by 1,4-alpha-glucan branching enzyme: glgB (V6P94_12940).
4. Starch => Maltodextrin. Starch + n H2O <=> (n+1) Maltodextrin (R11261, EC 3.2.1.68). Catalysed by isoamylase: glgX (V6P94_12950).
5. Maltodextrin <=> 1-alpha-D-[(1->4)-alpha-D-Glucosyl](n-1)-alpha-D-glucopyranoside. Reaction R01824.
6. 1-alpha-D-[(1->4)-alpha-D-Glucosyl](n-1)-alpha-D-glucopyranoside => alpha,alpha-Trehalose. Reaction R11256.

Further reactions
- D-Glucose 1-phosphate => UDP-glucose. UTP + D-Glucose 1-phosphate <=> Diphosphate + UDP-glucose (R00289, EC 2.7.7.9). Catalysed by UTP--glucose-1-phosphate uridylyltransferase: galU (V6P94_15935).
- Starch => D-Glucose 1-phosphate. Starch + Orthophosphate <=> Amylose + D-Glucose 1-phosphate (R02111, EC 2.4.1.1). Catalysed by 4-alpha-glucanotransferase: malQ (V6P94_12960).
- D-Glucose 1-phosphate <=> D-Glucose 6-phosphate (R08639, EC 5.4.2.2). Catalysed by phosphoglucomutase: pgm (V6P94_16035).
- D-Glucose 6-phosphate <=> D-Fructose 6-phosphate (R00771, EC 5.3.1.9). Catalysed by glucose-6-phosphate isomerase: pgi (V6P94_23810).
- alpha,alpha-Trehalose => alpha,alpha'-Trehalose 6-phosphate. alpha,alpha-Trehalose + Protein N(pi)-phospho-L-histidine <=> alpha,alpha'-Trehalose 6-phosphate + Protein histidine (R02780, EC 2.7.1.201). Catalysed by trehalose PTS system EIIBC or EIIBCA component: treP (V6P94_08010).
- Cellobiose => D-Glucose. Cellobiose + H2O <=> 2 D-Glucose (R00306, EC 3.2.1.21). Catalysed by beta-glucosidase: bglX (V6P94_21180).
- Cellodextrin => Cellobiose + D-Glucose. Cellodextrin + (n-2) H2O <=> (n-2) D-Glucose + Cellobiose (R02887, EC 3.2.1.21). Catalysed by beta-glucosidase: bglX.
- Maltose => D-Glucose + Amylose. Amylose + n D-Glucose <=> n Maltose (R05196, EC 2.4.1.25). Catalysed by 4-alpha-glucanotransferase: malQ.
- UDP-glucose => Cellulose. UDP-glucose + Cellulose <=> UDP + Cellulose (R02889, EC 2.4.1.12). Catalysed by cellulose synthase (UDP-forming): bcsA (V6P94_15910).
- beta-D-Glucoside => D-Glucose. beta-D-Glucoside + H2O <=> D-Glucose + ROH (R03527, EC 3.2.1.21). Catalysed by beta-glucosidase: bglX.
